Nitrogen metabolism - Staphylococcus aureus subsp. aureus 71193 (MSSA)
KEGG pathway sud00910
Organism: Staphylococcus aureus subsp. aureus 71193 (MSSA) (Prokaryotes > Bacteria > Bacilli > Staphylococcus)
The steps and any description are KEGG's general ones. This genome's genes are matched to them by orthology.
Class: Metabolism > Energy metabolism

The biological process of the nitrogen cycle is a complex interplay among many microorganisms catalyzing different reactions, where nitrogen is found in various oxidation states ranging from +5 in nitrate to -3 in ammonia. The core nitrogen cycle involves four reduction pathways and two oxidation pathways. Nitrogen fixation is the process of reducing atmospheric molecular nitrogen to ammonia, a biologically useful reduced form incorporated into amino acids and other vital compounds. The ability of fixing atmospheric nitrogen by the nitrogenase enzyme complex is present in restricted prokaryotes (diazotrophs). The other reduction pathways are assimilatory nitrate reduction and dissimilatory nitrate reduction both for conversion to ammonia, and denitrification. Denitrification is a respiration in which nitrate or nitrite is reduced as a terminal electron acceptor under low oxygen or anoxic conditions, producing gaseous nitrogen compounds (N2, NO and N2O) to the atmosphere. The two oxidation pathways are nitrification and anaerobic ammonium oxidation (anammox). Nitrification is the oxidation of ammonia (NH3) with oxygen into nitrite followed by the oxidation of nitrite into nitrate. The first step is performed by ammonia-oxidizing microorganisms (e.g., Nitrosomonas and Nitrosococcus) and the second step by nitrite-oxidizing microorganisms (e.g., Nitrobacter). Anammox is a biochemical process of oxidizing ammonium (NH4+) into dinitrogen gas (N2) using nitrite as an electron acceptor. It occurs in the anammoxosome, a membrane bound compartment inside the cytoplasm, of anammox bacteria (e.g., Planctomycetes).

[Assimilatory nitrate reduction, nitrate => ammonia (module M00531, partly present)]
Step 1: Nitrate <=> Nitrite. Nitrite + Acceptor + H2O <=> Nitrate + Reduced acceptor (R00798, EC 1.7.99.-). Catalysed by nitrate reductase / nitrite oxidoreductase, alpha subunit: ST398NM01_2450; nitrate reductase / nitrite oxidoreductase, beta subunit: ST398NM01_2449; nitrate reductase gamma subunit: ST398NM01_2447.
Step 2: Nitrite => Ammonia. Ammonia + 3 NAD+ + 2 H2O <=> Nitrite + 3 NADH + 3 H+ (R00787, EC 1.7.1.4). Catalysed by nitrite reductase [NAD(P)H] small subunit: ST398NM01_2452; nitrite reductase [NAD(P)H] large subunit: ST398NM01_2453. Alternatively: Ammonia + 3 NADP+ + 2 H2O <=> Nitrite + 3 NADPH + 3 H+ (R00789, EC 1.7.1.4). Catalysed by nitrite reductase [NAD(P)H] small subunit: ST398NM01_2452; nitrite reductase [NAD(P)H] large subunit: ST398NM01_2453.

[Further reactions]
Nitric oxide => Nitrous oxide. 2 Nitric oxide + 2 Ferrocytochrome c + 2 H+ <=> Nitrous oxide + 2 Ferricytochrome c + H2O (R00294, EC 1.7.2.5). Catalysed by nitric oxide reductase subunit B: ST398NM01_0277.
Nitrate => Nitrite. Nitrate + Hydroquinone <=> Nitrite + Quinone + H2O (R09497, EC 1.7.5.1). Catalysed by nitrate reductase / nitrite oxidoreductase, alpha subunit: ST398NM01_2450; nitrate reductase / nitrite oxidoreductase, beta subunit: ST398NM01_2449; nitrate reductase gamma subunit: ST398NM01_2447.
Carbamoyl phosphate => Carbamate. ATP + Carbamate <=> ADP + Carbamoyl phosphate (R01395, EC 2.7.2.2). Catalysed by carbamate kinase: ST398NM01_1164, ST398NM01_2682.
Ammonia => L-Glutamine. ATP + L-Glutamate + Ammonia <=> ADP + Orthophosphate + L-Glutamine (R00253, EC 6.3.1.2). Catalysed by glutamine synthetase: ST398NM01_1311.
L-Glutamate <=> Ammonia. L-Glutamate + NAD+ + H2O <=> 2-Oxoglutarate + Ammonia + NADH + H+ (R00243, EC 1.4.1.2). Catalysed by glutamate dehydrogenase: ST398NM01_0941.
L-Glutamate <=> Ammonia. L-Glutamate + NADP+ + H2O <=> 2-Oxoglutarate + Ammonia + NADPH + H+ (R00248, EC 1.4.1.13). Catalysed by glutamate synthase (NADPH) large chain: ST398NM01_0537; glutamate synthase (NADPH) small chain: ST398NM01_0538.
L-Glutamine => L-Glutamate. 2 L-Glutamate + NADP+ <=> L-Glutamine + 2-Oxoglutarate + NADPH + H+ (R00114, EC 1.4.1.13). Catalysed by glutamate synthase (NADPH) large chain: ST398NM01_0537; glutamate synthase (NADPH) small chain: ST398NM01_0538.
2-Nitropropane => Nitrite. Ethylnitronate + Oxygen + Reduced FMN <=> Acetaldehyde + Nitrite + FMN + H2O (R00025, EC 1.13.12.16). Catalysed by nitronate monooxygenase: ST398NM01_0904.

[Compounds on the reference map, across all species]
Oxygen; CO2; Ammonia; L-Glutamate; Formate; L-Glutamine; Nitrite; Carbamoyl phosphate; Hydroxylamine; Nitrate; HCO3-; Formamide; Nitric oxide; Nitrogen; Nitrile; Nitrous oxide; Cyanate; Carbamate; Hydrazine; Nitroalkane

[Related pathways]
Arginine biosynthesis; Alanine, aspartate and glutamate metabolism; Cyanoamino acid metabolism; Glyoxylate and dicarboxylate metabolism; Methane metabolism; Other carbon fixation pathways
